# Cardiolipin Biosynthesis CL(14:0/14:0/16:1(9Z)/20:5(5Z,8Z,11Z,14Z,17Z)) (SMP0273274)

Organism: Mus musculus
Category: Metabolite Pathway / Metabolic

## Summary
Cardiolipin (CL) is an important component of the inner mitochondrial membrane where it constitutes about 20% of the total lipid composition. It is essential for the optimal function of numerous enzymes that are involved in mitochondrial energy metabolism (Wikipedia). Cardiolipin biosynthesis occurs mainly in the mitochondria, but there also exists an alternative synthesis route for CDP-diacylglycerol that takes place in the endoplasmic reticulum. This second route may supplement this pathway. All membrane-localized enzymes are coloured dark green in the image. First, dihydroxyacetone phosphate (or glycerone phosphate) from glycolysis is used by the cytosolic enzyme glycerol-3-phosphate dehydrogenase [NAD(+)] to synthesize sn-glycerol 3-phosphate. Second, the mitochondrial outer membrane enzyme glycerol-3-phosphate acyltransferase esterifies an acyl-group to the sn-1 position of sn-glycerol 3-phosphate to form 1-acyl-sn-glycerol 3-phosphate (lysophosphatidic acid or LPA). Third, the enzyme 1-acyl-sn-glycerol-3-phosphate acyltransferase converts LPA into phosphatidic acid (PA or 1,2-diacyl-sn-glycerol 3-phosphate) by esterifying an acyl-group to the sn-2 position of the glycerol backbone. PA is then transferred to the inner mitochondrial membrane to continue cardiolipin synthesis. Fourth, magnesium-dependent phosphatidate cytidylyltransferase catalyzes the conversion of PA into CDP-diacylglycerol. Fifth, CDP-diacylglycerol--glycerol-3-phosphate 3-phosphatidyltransferase synthesizes phosphatidylglycerophosphate (PGP). Sixth, phosphatidylglycerophosphatase and protein-tyrosine phosphatase dephosphorylates PGP to form phosphatidylglycerol (PG). Last, cardiolipin synthase catalyzes the synthesis of cardiolipin by transferring a phosphatidyl group from a second CDP-diacylglycerol to PG. It requires a divalent metal cation cofactor.

## Reactions among these elements
1. Dihydroxyacetone phosphate + NADH => Glycerol 3-phosphate + NAD; catalysed by Glycerol-3-phosphate dehydrogenase [NAD(+)], cytoplasmic (Gpd1)
2. CDP-DG(14:0/14:0) + Glycerol 3-phosphate => PGP(14:0/14:0) + Cytidine monophosphate; catalysed by CDP-diacylglycerol--glycerol-3-phosphate 3-phosphatidyltransferase, mitochondrial
3. Tetradecanoyl-CoA  + Glycerol 3-phosphate => Coenzyme A + LysoPA(14:0/0:0); catalysed by Glycerol-3-phosphate acyltransferase (Gpam), glycerol-3-phosphate acyltransferase
4. LysoPA(14:0/0:0) + Tetradecanoyl-CoA  => Coenzyme A + PA(14:0/14:0); catalysed by 1-Acyl-sn-glycerol-3-phosphate acyltransferase epsilon

## Proteins
Glycerol-3-phosphate dehydrogenase [NAD(+)], cytoplasmic (Gpd1, P13707); Glycerol-3-phosphate dehydrogenase [NAD(+)], cytoplasmic (Gpd1, Q5DTS5); 1-Acyl-sn-glycerol-3-phosphate acyltransferase epsilon (Agpat5, Q9D1E8); 1-acyl-sn-glycerol-3-phosphate acyltransferase epsilon (Agpat5, Q8CGN6); Phosphatidate cytidylyltransferase 2 (Cds2, Q99L43); Phosphatidate cytidylyltransferase 2 (Cds2, Q6NSU1); CDP-diacylglycerol--glycerol-3-phosphate 3-phosphatidyltransferase, mitochondrial (Pgs1, Q8BHF7); CDP-diacylglycerol--glycerol-3-phosphate 3-phosphatidyltransferase, mitochondrial (Pgs1, Q8R4R7); Phosphatidylglycerophosphatase and protein-tyrosine phosphatase 1 (Ptpmt1, Q66GT5); Phosphatidylglycerophosphatase and protein-tyrosine phosphatase 1 (Ptpmt1, Q9D622); Glycerol-3-phosphate acyltransferase; Cardiolipin synthase

## Genes in the diagram
Gpam, Crls1

## Metabolites
CDP-DG(14:0/14:0); CDP-DG(16:1(9Z)/20:5(5Z,8Z,11Z,14Z,17Z)); CL(14:0/14:0/16:1(9Z)/20:5(5Z,8Z,11Z,14Z,17Z)); Coenzyme A; Cytidine monophosphate; Cytidine triphosphate; Dihydroxyacetone phosphate; Glycerol 3-phosphate; Hydrogen Ion; LysoPA(14:0/0:0); NAD; NADH; PA(14:0/14:0); PG(16:0/16:0); PGP(14:0/14:0); Phosphate; Pyrophosphate; Tetradecanoyl-CoA ; Water

## References
PMID 3027100, PMID 3755721, PMID 3015943, PMID 1721057, PMID 16682971, PMID 16141072